One subsystem of AGORA2 Streptococcus mutans TCI 268, a genome-scale metabolic model of Streptococcus mutans TCI 268, version 2.01: 14 reactions and 16 genes.

- dCMP + Water + proton -> dUMP + Ammonium in the cytosol. dCMP deaminase irreversible, encoded by KC3_RS0107995 or WP_032528164.1.
- dUMP + Water -> Deoxyuridine + hydrogenphosphate in the cytosol. 5-Nucleotidase (dUMP) (EC 3.1.3.5, 3.1.3.89), encoded by WP_019320717.1 or KC3_RS0105305.
- dCTP + 2 Water -> dUMP + Ammonium + Diphosphate in the cytosol. dCTP aminohydrolase (dUMP-forming), encoded by KC3_RS0104905 or WP_002262221.1.
- dUTP + Water -> dUMP + proton + Diphosphate in the cytosol. DUTP Diphosphatase (EC 3.6.1.-, 3.6.1.23, 3.6.1.9), encoded by (KC3_RS0101300 or I6L88_RS07410) or (WP_002270787.1 or KC3_RS0100935).
- Water + UMP -> hydrogenphosphate + Uridine in the cytosol. 5-Nucleotidase (UMP) (EC 3.1.3.5), encoded by KC3_RS0105305 or WP_019320717.1.
- hydrogenphosphate + Uridine <-> alpha-D-Ribose 1-phosphate + uracil in the cytosol. Pyrimidine-Nucleoside Phosphorylase (Uracil) (EC 2.4.2.2, 2.4.2.3), encoded by (KC3_RS0104915 or WP_002273915.1) or KC3_RS0109205.
- cytosine + alpha-D-Ribose 1-phosphate <-> Cytidine + hydrogenphosphate in the cytosol. pyrimidine nucleoside phosphorylase cytosine (EC 2.4.2.2), encoded by KC3_RS0104915 or WP_002273915.1.
- Cytidine + Water + proton -> Ammonium + Uridine in the cytosol. Cytidine Deaminase (EC 3.5.4.5), encoded by (WP_002262221.1 or KC3_RS0104905) or KC3_RS0102450.
- dCMP + Water -> Deoxycytidine + hydrogenphosphate in the cytosol. 5-Nucleotidase (dCMP) (EC 3.1.3.5, 3.1.3.89), encoded by KC3_RS0105305 or WP_019320717.1.
- Deoxycytidine + Water + proton -> Deoxyuridine + Ammonium in the cytosol. Deoxycytidine Deaminase (EC 3.5.4.5), encoded by (KC3_RS0104905 or WP_002262221.1) or KC3_RS0102450.
- CMP + Water -> Cytidine + hydrogenphosphate in the cytosol. 5-Nucleotidase (CMP) (EC 3.1.3.5, 3.1.3.91), encoded by KC3_RS0105305 or WP_019320717.1.
- dTMP + Water -> hydrogenphosphate + Thymidine in the cytosol. 5-Nucleotidase (dTMP) (EC 3.1.3.35, 3.1.3.5, 3.1.3.89), encoded by KC3_RS0105305 or WP_019320717.1.
- 5,6-dihydrouracil + Nicotinamide adenine dinucleotide -> proton + Nicotinamide adenine dinucleotide - reduced + uracil in the cytosol. 5, 6-Dihydrouracil:NAD+ Oxidoreductase (EC 1.3.1.1), encoded by KC3_RS0103360 or WP_002271132.1.
- proton + Nicotinamide adenine dinucleotide - reduced + Thymine -> 5,6-dihydrothymine + Nicotinamide adenine dinucleotide in the cytosol. 5, 6-Dihydrothymine:NAD+ Oxidoreductase (EC 1.3.1.1), encoded by KC3_RS0103360 or WP_002271132.1.

Genes: WP_002262221.1, KC3_RS0104905, KC3_RS0102450, KC3_RS0107995, WP_032528164.1, KC3_RS0101300, I6L88_RS07410, WP_002270787.1, KC3_RS0100935, WP_019320717.1, KC3_RS0105305, KC3_RS0104915, WP_002273915.1, KC3_RS0109205, KC3_RS0103360, WP_002271132.1

Subsystem: Pyrimidine catabolism